# De Novo Triacylglycerol Biosynthesis TG(a-25:0/16:0/a-17:0) (SMP0103442, PW104482)

Organism: Mus musculus
Category: Metabolic
Propagated by homology from PW039799

## Description
A triglyceride (TG, triacylglycerol, TAG, or triacylglyceride) is an ester derived from glycerol and three fatty acids. Triglycerides are the main constituents of body fat in humans and other animals, as well as vegetable fat. They are also present in the blood to enable the bidirectional transference of adipose fat and blood glucose from the liver, and are a major component of human skin oils (Wikipedia). De novo biosynthesis of triglycerides is also known as the phosphatidic acid pathway, and it is mainly associated with the liver and adipose tissue. All membrane-localized enzymes are coloured dark green in the image. First, dihydroxyacetone phosphate (or glycerone phosphate) from glycolysis is used by the cytosolic enzyme glycerol-3-phosphate dehydrogenase [NAD(+)] to synthesize sn-glycerol 3-phosphate. Second, the mitochondrial outer membrane enzyme glycerol-3-phosphate acyltransferase esterifies an acyl-group to the sn-1 position of sn-glycerol 3-phosphate to form 1-acyl-sn-glycerol 3-phosphate (lysophosphatidic acid or LPA). The next three steps are localized to the endoplasmic reticulum membrane. The enzyme 1-acyl-sn-glycerol-3-phosphate acyltransferase converts LPA into phosphatidic acid (1,2-diacyl-sn-glycerol 3-phosphate) by esterifying an acyl-group to the sn-2 position of the glycerol backbone. Next, magnesium-dependent phosphatidate phosphatase catalyzes the conversion of phosphatidic acid into diacylglycerol. Last, the enzyme diacylglycerol O-acyltransferase synthesizes triacylglycerol from diacylglycerol and a fatty acyl-CoA.

## Reactions
1. NADH + Dihydroxyacetone phosphate + Hydrogen Ion => NAD + Glycerol 3-phosphate; enzyme: Glycerol-3-phosphate dehydrogenase [NAD(+)], cytoplasmic (Gpd1)
2. Anteisopentacosanoyl-CoA + Glycerol 3-phosphate => Coenzyme A + LPA(a-25:0/0:0); enzyme: Glycerol-3-phosphate acyltransferase 1, mitochondrial (Gpam)
3. Transport: LPA(a-25:0/0:0) [Mitochondrial Outer Membrane] => LPA(a-25:0/0:0) [Endoplasmic Reticulum Membrane]
4. LPA(a-25:0/0:0) + Palmityl-CoA => Coenzyme A + PA(a-25:0/16:0); enzyme: 1-acyl-sn-glycerol-3-phosphate acyltransferase beta (Agpat2)
5. PA(a-25:0/16:0) + Water => DG(a-25:0/16:0/0:0) + Phosphate; enzyme: Phosphatidate phosphatase LPIN1 (Lpin1)
6. Anteisoheptadecanoyl-CoA + DG(a-25:0/16:0/0:0) => Coenzyme A + TG(a-25:0/16:0/a-17:0); enzyme: Diacylglycerol O-acyltransferase 1 (Dgat1)

## Linked pathways
Glycolysis via Dihydroxyacetone phosphate

## Proteins
Diacylglycerol O-acyltransferase 1 (Dgat1, Q9Z2A7); Glycerol-3-phosphate acyltransferase 1, mitochondrial (Gpam, Q61586); Phosphatidate phosphatase LPIN1 (Lpin1, Q91ZP3); 1-acyl-sn-glycerol-3-phosphate acyltransferase beta (Agpat2, Q8K3K7); Glycerol-3-phosphate dehydrogenase [NAD(+)], cytoplasmic (Gpd1, P13707)

## Metabolites
Anteisoheptadecanoyl-CoA; Anteisopentacosanoyl-CoA; Coenzyme A; DG(a-25:0/16:0/0:0); Dihydroxyacetone phosphate; Glycerol 3-phosphate; Hydrogen Ion; LPA(a-25:0/0:0); NAD; NADH; PA(a-25:0/16:0); Palmityl-CoA; Phosphate; TG(a-25:0/16:0/a-17:0); Water

## References
PMID 8944226